Organism: Bos taurus
Category: Metabolic
Propagated by homology from PW040111

## Summary
A triglyceride (TG, triacylglycerol, TAG, or triacylglyceride) is an ester derived from glycerol and three fatty acids. Triglycerides are the main constituents of body fat in humans and other animals, as well as vegetable fat. They are also present in the blood to enable the bidirectional transference of adipose fat and blood glucose from the liver, and are a major component of human skin oils. (Wikipedia) De novo biosynthesis of triglycerides is also known as the phosphatidic acid pathway, and it is mainly associated with the liver and adipose tissue. All membrane-localized enzymes are coloured dark green in the image. First, dihydroxyacetone phosphate (or glycerone phosphate) from glycolysis is used by the cytosolic enzyme glycerol-3-phosphate dehydrogenase [NAD(+)] to synthesize sn-glycerol 3-phosphate. Second, the mitochondrial outer membrane enzyme glycerol-3-phosphate acyltransferase esterifies an acyl-group to the sn-1 position of sn-glycerol 3-phosphate to form 1-acyl-sn-glycerol 3-phosphate (lysophosphatidic acid or LPA). The next three steps are localized to the endoplasmic reticulum membrane. The enzyme 1-acyl-sn-glycerol-3-phosphate acyltransferase converts LPA into phosphatidic acid (1,2-diacyl-sn-glycerol 3-phosphate) by esterifying an acyl-group to the sn-2 position of the glycerol backbone. Next, magnesium-dependent phosphatidate phosphatase catalyzes the conversion of phosphatidic acid into diacylglycerol. Last, the enzyme diacylglycerol O-acyltransferase synthesizes triacylglycerol from diacylglycerol and a fatty acyl-CoA.

## Proteins
Glycerol-3-phosphate dehydrogenase [NAD(+)], cytoplasmic (GPD1, Q5EA88)

## Metabolites
Anteisoheneicosanoyl-CoA; Anteisopentacosanoyl-CoA; Coenzyme A; DG(a-25:0/a-21:0/0:0); Dihydroxyacetone phosphate; Glycerol 3-phosphate; Hydrogen Ion; LysoPA(a-25:0/0:0); NAD; NADH; Nonadecanoyl-CoA; PA(a-25:0/a-21:0); Phosphate; TG(a-25:0/a-21:0/19:0); Water

## Reactions among these elements
1. Dihydroxyacetone phosphate + NADH => Glycerol 3-phosphate + NAD; catalysed by Glycerol-3-phosphate dehydrogenase [NAD(+)], cytoplasmic (GPD1)
2. Anteisopentacosanoyl-CoA + Glycerol 3-phosphate => Coenzyme A + LysoPA(a-25:0/0:0); catalysed by Glycerol-3-phosphate acyltransferase (GNPAT)
3. LysoPA(a-25:0/0:0) + Anteisoheneicosanoyl-CoA => Coenzyme A + PA(a-25:0/a-21:0); catalysed by 1-Acyl-sn-glycerol-3-phosphate acyltransferase
4. PA(a-25:0/a-21:0) + Water => DG(a-25:0/a-21:0/0:0) + Phosphate; catalysed by Phosphatidate phosphatase
5. DG(a-25:0/a-21:0/0:0) + Nonadecanoyl-CoA => TG(a-25:0/a-21:0/19:0) + Coenzyme A; catalysed by Diacylglycerol O-acyltransferase

Pathway: De Novo Triacylglycerol Biosynthesis TG(a-25:0/a-21:0/19:0) (PW164981)